One subsystem of Nostoc-punctiforme (paromita98/RECONSTRUCTION-OF-GENOME-SCALE-METABOLIC-MODEL), a genome-scale metabolic model of Nostoc punctiforme: 7 reactions and 1 gene.

- H2O + L-Cysteine -> H+ + Pyruvate + NH3 + H2S in the cytosol. L-Cysteine hydrogen-sulfide-lyase (deaminating; pyruvate-forming) (EC 4.4.1.1, 4.2.1.15), encoded by NC_010628_1_7942964_7941672.
- H2O + L-Cystine <-> Pyruvate + NH3 + Thiocysteine in the cytosol. L-Cystine L-Cysteine-lyase (deaminating) (EC 4.4.1.1, 4.2.1.15), encoded by NC_010628_1_7942964_7941672.
- H2O + Cystathionine -> Pyruvate + NH3 + Homocysteine in the cytosol. Cystathionine L-homocysteine-lyase (deaminating) (EC 4.4.1.13, 4.4.1.6, 4.4.1.8), no gene assigned.
- H2O + Selenocystathionine -> Pyruvate + NH3 + Selenohomocysteine in the cytosol. Selenocystathionine L-homocysteine-lyase (deaminating) (EC 4.4.1.13, 4.4.1.6, 4.4.1.8), no gene assigned.
- H2O + H+ + S-Alkyl-L-cysteine -> Pyruvate + NH3 + Alkyl thiol in the cytosol. S-Alkyl-L-cysteine alkylthiol-lyase (deaminating) (EC 4.4.1.13, 4.4.1.6, 4.4.1.8), no gene assigned.
- H2O + H+ + S-Aryl-L-cysteine -> Pyruvate + NH3 + RSH in the cytosol. RS-CH2-CH(NH3+)COO- thiol-lyase (deaminating) (EC 4.4.1.13, 4.4.1.6, 4.4.1.8), no gene assigned.
- H2O + (2R)-2-azaniumyl-4-{[(2R)-2-azaniumyl-2-carboxylatoethyl]sulfanyl}butanoate -> Pyruvate + NH3 + Homocysteine in the cytosol. L-cystathionine L-homocysteine-lyase (deaminating; pyruvate-forming) (EC 4.4.1.13, 4.4.1.6, 4.4.1.8), no gene assigned.

Subsystem: glucosinolate biosynthesis from tetrahomomethionine